# Cardiolipin Biosynthesis CL(18:1(11Z)/20:4(5Z,8Z,11Z,14Z)/18:1(9Z)/16:1(9Z)) (SMP0070616, PW071632)

Organism: Mus musculus
Category: Metabolic

## Description
Cardiolipin (CL) is an important component of the inner mitochondrial membrane where it constitutes about 20% of the total lipid composition. It is essential for the optimal function of numerous enzymes that are involved in mitochondrial energy metabolism (Wikipedia). Cardiolipin biosynthesis occurs mainly in the mitochondria, but there also exists an alternative synthesis route for CDP-diacylglycerol that takes place in the endoplasmic reticulum. This second route may supplement this pathway. All membrane-localized enzymes are coloured dark green in the image. First, dihydroxyacetone phosphate (or glycerone phosphate) from glycolysis is used by the cytosolic enzyme glycerol-3-phosphate dehydrogenase [NAD(+)] to synthesize sn-glycerol 3-phosphate. Second, the mitochondrial outer membrane enzyme glycerol-3-phosphate acyltransferase esterifies an acyl-group to the sn-1 position of sn-glycerol 3-phosphate to form 1-acyl-sn-glycerol 3-phosphate (lysophosphatidic acid or LPA). Third, the enzyme 1-acyl-sn-glycerol-3-phosphate acyltransferase converts LPA into phosphatidic acid (PA or 1,2-diacyl-sn-glycerol 3-phosphate) by esterifying an acyl-group to the sn-2 position of the glycerol backbone. PA is then transferred to the inner mitochondrial membrane to continue cardiolipin synthesis. Fourth, magnesium-dependent phosphatidate cytidylyltransferase catalyzes the conversion of PA into CDP-diacylglycerol. Fifth, CDP-diacylglycerol--glycerol-3-phosphate 3-phosphatidyltransferase synthesizes phosphatidylglycerophosphate (PGP). Sixth, phosphatidylglycerophosphatase and protein-tyrosine phosphatase dephosphorylates PGP to form phosphatidylglycerol (PG). Last, cardiolipin synthase catalyzes the synthesis of cardiolipin by transferring a phosphatidyl group from a second CDP-diacylglycerol to PG. It requires a divalent metal cation cofactor.

## Proteins
Glycerol-3-phosphate acyltransferase 1, mitochondrial (Gpam, Q61586); Phosphatidylglycerophosphatase and protein-tyrosine phosphatase 1 (Ptpmt1, Q66GT5); CDP-diacylglycerol--glycerol-3-phosphate 3-phosphatidyltransferase, mitochondrial (Pgs1, Q8BHF7); Phosphatidate cytidylyltransferase 2 (Cds2, Q99L43); 1-acyl-sn-glycerol-3-phosphate acyltransferase epsilon (Agpat5, Q9D1E8); Cardiolipin synthase (CMP-forming) (Crls1, Q80ZM8); Glycerol-3-phosphate dehydrogenase [NAD(+)], cytoplasmic (Gpd1, P13707)

## Metabolites
Arachidonyl-CoA; CDP-DG(18:1(11Z)/20:4(5Z,8Z,11Z,14Z)); CDP-DG(18:1(9Z)/16:1(9Z)); CL(18:1(11Z)/20:4(5Z,8Z,11Z,14Z)/18:1(9Z)/16:1(9Z)); Coenzyme A; Cytidine monophosphate; Cytidine triphosphate; Dihydroxyacetone phosphate; Glycerol 3-phosphate; Hydrogen Ion; LPA(18:1(11Z)/0:0); NAD; NADH; PA(18:1(11Z)/20:4(5Z,8Z,11Z,14Z)); PG(18:1(11Z)/20:4(5Z,8Z,11Z,14Z)); PGP(18:1(11Z)/20:4(5Z,8Z,11Z,14Z)); Phosphate; Pyrophosphate; Water; cis-Vaccenoyl-CoA

## Reactions and transport
1. NADH + Dihydroxyacetone phosphate + Hydrogen Ion => NAD + Glycerol 3-phosphate; enzyme: Glycerol-3-phosphate dehydrogenase [NAD(+)], cytoplasmic (Gpd1)
2. Glycerol 3-phosphate + cis-Vaccenoyl-CoA => Coenzyme A + LPA(18:1(11Z)/0:0); enzyme: Glycerol-3-phosphate acyltransferase 1, mitochondrial (Gpam)
3. Arachidonyl-CoA + LPA(18:1(11Z)/0:0) => Coenzyme A + PA(18:1(11Z)/20:4(5Z,8Z,11Z,14Z)); enzyme: 1-acyl-sn-glycerol-3-phosphate acyltransferase epsilon (Agpat5)
4. Transport: PA(18:1(11Z)/20:4(5Z,8Z,11Z,14Z)) [Mitochondrial Outer Membrane] => PA(18:1(11Z)/20:4(5Z,8Z,11Z,14Z)) [Mitochondrial Inner Membrane]
5. Cytidine triphosphate + PA(18:1(11Z)/20:4(5Z,8Z,11Z,14Z)) => CDP-DG(18:1(11Z)/20:4(5Z,8Z,11Z,14Z)) + Pyrophosphate; enzyme: Phosphatidate cytidylyltransferase 2 (Cds2); EC 2.7.7.41
6. CDP-DG(18:1(11Z)/20:4(5Z,8Z,11Z,14Z)) + Glycerol 3-phosphate => Cytidine monophosphate + PGP(18:1(11Z)/20:4(5Z,8Z,11Z,14Z)); enzyme: CDP-diacylglycerol--glycerol-3-phosphate 3-phosphatidyltransferase, mitochondrial (Pgs1); EC 2.7.8.5
7. Water + PGP(18:1(11Z)/20:4(5Z,8Z,11Z,14Z)) => PG(18:1(11Z)/20:4(5Z,8Z,11Z,14Z)) + Phosphate; enzyme: Phosphatidylglycerophosphatase and protein-tyrosine phosphatase 1 (Ptpmt1)
8. PG(18:1(11Z)/20:4(5Z,8Z,11Z,14Z)) + CDP-DG(18:1(9Z)/16:1(9Z)) => Cytidine monophosphate + CL(18:1(11Z)/20:4(5Z,8Z,11Z,14Z)/18:1(9Z)/16:1(9Z)); enzyme: Cardiolipin synthase (CMP-forming) (Crls1)

## Linked pathways
Glycolysis via Dihydroxyacetone phosphate